EMBL GEMs Microbacterium humi DSM 21799: Glycerophospholipid metabolism
Organism: Microbacterium humi DSM 21799
101 reactions and 14 genes.
The model file names no subsystems; reactions are grouped by the subsystem or pathway that their identifiers have in BiGG, VMH, KEGG or MetaCyc, so a group may be only a fragment of its pathway.

1. 2-acyl-glycerophospho-ethanolamine acyltransferase (n-C12:0) (2AGPEAT120)
   2-Acyl-sn-glycero-3-phosphoethanolamine (n-C12:0) + ATP + Dodecanoate (n-C12:0) → AMP + Phosphatidylethanolamine (didodecanoyl, n-C12:0) + Diphosphate  (cytosol)
   Genes: WP_091183183.1

2. 2-acyl-glycerophospho-ethanolamine acyltransferase (n-C14:0) (2AGPEAT140)
   2-Acyl-sn-glycero-3-phosphoethanolamine (n-C14:0) + ATP + Tetradecanoate (n-C14:0) → AMP + Phosphatidylethanolamine (ditetradecanoyl, n-C14:0) + Diphosphate  (cytosol)
   Genes: WP_091183183.1

3. Acyl-(acyl carrier protein):phosphate acyltransferase (C14:1) (ACPPAT141)
   H+ + Phosphate + Cis-tetradec-7-enoyl-[acyl-carrier protein] (n-C14:1) → Acyl carrier protein + Tetradecanoyl-phosphate (n-C14:1)  (cytosol)

4. Acylphosphatase (C14:1) (APH141)
   H2O + Tetradecanoyl-phosphate (n-C14:1) → 2 H+ + Phosphate + Tetradecenoate (n-C14:1)  (cytosol)
   Genes: WP_091181320.1

5. 2-acyl-glycerophospho-ethanolamine acyltransferase (n-C14:1) (2AGPEAT141)
   2-Acyl-sn-glycero-3-phosphoethanolamine (n-C14:1) + ATP + Tetradecenoate (n-C14:1) → AMP + Phosphatidylethanolamine (ditetradec-7-enoyl, n-C14:1) + Diphosphate  (cytosol)
   Genes: WP_091183183.1

6. Acyl-(acyl carrier protein):phosphate acyltransferase (C16:1) (ACPPAT161)
   H+ + Cis-hexadec-9-enoyl-[acyl-carrier protein] (n-C16:1) + Phosphate → Acyl carrier protein + Hexadecanoyl-phosphate (n-C16:1)  (cytosol)

7. Acylphosphatase (C16:1) (APH161)
   H2O + Hexadecanoyl-phosphate (n-C16:1) → 2 H+ + Hexadecenoate (n-C16:1) + Phosphate  (cytosol)
   Genes: WP_091181320.1

8. 2-acyl-glycerophospho-ethanolamine acyltransferase (n-C16:1) (2AGPEAT161)
   2-Acyl-sn-glycero-3-phosphoethanolamine (n-C16:1) + ATP + Hexadecenoate (n-C16:1) → AMP + Phosphatidylethanolamine (dihexadec-9enoyl, n-C16:1) + Diphosphate  (cytosol)
   Genes: WP_091183183.1

9. Acyl-(acyl carrier protein):phosphate acyltransferase (C18:1) (ACPPAT181)
   H+ + Cis-octadec-11-enoyl-[acyl-carrier protein] (n-C18:1) + Phosphate → Acyl carrier protein + Octadecanoyl-phosphate (n-C18:1)  (cytosol)

10. Acylphosphatase (C18:1) (APH181)
   H2O + Octadecanoyl-phosphate (n-C18:1) → 2 H+ + Octadecenoate (n-C18:1) + Phosphate  (cytosol)
   Genes: WP_091181320.1

11. 2-acyl-glycerophospho-ethanolamine acyltransferase (n-C18:1) (2AGPEAT181)
   2-Acyl-sn-glycero-3-phosphoethanolamine (n-C18:1) + ATP + Octadecenoate (n-C18:1) → AMP + Phosphatidylethanolamine (dioctadec-11-enoyl, n-C18:1) + Diphosphate  (cytosol)
   Genes: WP_091183183.1

12. Lysophospholipase L2 (2-acylglycerophosphoethanolamine, n-C16:0) (LPLIPAL2E160), EC 3.1.1.5
   2-Acyl-sn-glycero-3-phosphoethanolamine (n-C16:0) + H2O → Sn-Glycero-3-phosphoethanolamine + H+ + Hexadecanoate (n-C16:0)  (cytosol)
   Genes: WP_091179833.1

13. Glycerophosphodiester phosphodiesterase (Glycerophosphoethanolamine) (GPDDA2), EC 3.1.4.46
   Sn-Glycero-3-phosphoethanolamine + H2O → Ethanolamine + Glycerol 3-phosphate + H+  (cytosol)
   Genes: WP_091179246.1 or WP_091186372.1

14. Glycerol-3-phosphate acyltransferase (C16:0) (G3PAT160), EC 2.3.1.15
   Glycerol 3-phosphate + Palmitoyl-ACP (n-C16:0ACP) → 1-hexadecanoyl-sn-glycerol 3-phosphate + Acyl carrier protein  (cytosol)

15. 1-hexadecanoyl-sn-glycerol 3-phosphate O-acyltransferase (n-C16:0) (AGPAT160), EC 2.3.1.51
   1-hexadecanoyl-sn-glycerol 3-phosphate + Palmitoyl-ACP (n-C16:0ACP) → Acyl carrier protein + 1,2-dihexadecanoyl-sn-glycerol 3-phosphate  (cytosol)
   Genes: WP_091187970.1

16. CDP-diacylglycerol synthetase (n-C16:0) (DASYN160), EC 2.7.7.41
   CTP + H+ + 1,2-dihexadecanoyl-sn-glycerol 3-phosphate → CDP-1,2-dihexadecanoylglycerol + Diphosphate  (cytosol)
   Genes: WP_091187887.1

17. Phosphatidylglycerol synthase (n-C16:0) (PGSA160), EC 2.7.8.5
   CDP-1,2-dihexadecanoylglycerol + Glycerol 3-phosphate → CMP + H+ + Phosphatidylglycerophosphate (dihexadecanoyl, n-C16:0)  (cytosol)
   Genes: WP_091185139.1 or WP_091188080.1

18. Phosphatidylglycerol phosphate phosphatase (n-C16:0) (PGPP160), EC 3.1.3.27
   H2O + Phosphatidylglycerophosphate (dihexadecanoyl, n-C16:0) → Phosphatidylglycerol (dihexadecanoyl, n-C16:0) + Phosphate  (cytosol)
   Genes: WP_091183443.1

19. Phosphatidylserine syntase (n-C16:0) (PSSA160), EC 2.7.8.8
   CDP-1,2-dihexadecanoylglycerol + L-Serine → CMP + H+ + Phosphatidylserine (dihexadecanoyl, n-C16:0)  (cytosol)

20. Phosphatidylserine decarboxylase (n-C16:0) (PSD160), EC 4.1.1.65
   H+ + Phosphatidylserine (dihexadecanoyl, n-C16:0) → CO2 + Phosphatidylethanolamine (dihexadecanoyl, n-C16:0)  (cytosol)

21. Phosphatidate phosphatase (n-C16:0) (PAPA160), EC 3.1.3.4
   H2O + 1,2-dihexadecanoyl-sn-glycerol 3-phosphate → 1,2-Diacyl-sn-glycerol (dihexadecanoyl, n-C16:0) + Phosphate  (cytosol)
   Genes: WP_091183443.1

22. Diacylglycerol kinase (n-C16:0) (DAGK160), EC 2.7.1.107
   1,2-Diacyl-sn-glycerol (dihexadecanoyl, n-C16:0) + ATP → ADP + H+ + 1,2-dihexadecanoyl-sn-glycerol 3-phosphate  (cytosol)

23. Glycerol-3-phosphate acyltransferase (C18:0) (G3PAT180), EC 2.3.1.15
   Glycerol 3-phosphate + Octadecanoyl-ACP (n-C18:0ACP) → 1-octadecanoyl-sn-glycerol 3-phosphate + Acyl carrier protein  (cytosol)

24. 1-octadecanoyl-sn-glycerol 3-phosphate O-acyltransferase (n-C18:0) (AGPAT180), EC 2.3.1.51
   1-octadecanoyl-sn-glycerol 3-phosphate + Octadecanoyl-ACP (n-C18:0ACP) → Acyl carrier protein + 1,2-dioctadecanoyl-sn-glycerol 3-phosphate  (cytosol)

25. CDP-diacylglycerol synthetase (n-C18:0) (DASYN180), EC 2.7.7.41
   CTP + H+ + 1,2-dioctadecanoyl-sn-glycerol 3-phosphate → CDP-1,2-dioctadecanoylglycerol + Diphosphate  (cytosol)

26. Phosphatidylglycerol synthase (n-C18:0) (PGSA180), EC 2.7.8.5
   CDP-1,2-dioctadecanoylglycerol + Glycerol 3-phosphate → CMP + H+ + Phosphatidylglycerophosphate (dioctadecanoyl, n-C18:0)  (cytosol)

27. Phosphatidylglycerol phosphate phosphatase (n-C18:0) (PGPP180), EC 3.1.3.27
   H2O + Phosphatidylglycerophosphate (dioctadecanoyl, n-C18:0) → Phosphatidylglycerol (dioctadecanoyl, n-C18:0) + Phosphate  (cytosol)
   Genes: WP_091183443.1

28. Phosphatidylserine syntase (n-C18:0) (PSSA180), EC 2.7.8.8
   CDP-1,2-dioctadecanoylglycerol + L-Serine → CMP + H+ + Phosphatidylserine (dioctadecanoyl, n-C18:0)  (cytosol)

29. Phosphatidylserine decarboxylase (n-C18:0) (PSD180), EC 4.1.1.65
   H+ + Phosphatidylserine (dioctadecanoyl, n-C18:0) → CO2 + Phosphatidylethanolamine (dioctadecanoyl, n-C18:0)  (cytosol)

30. Phosphatidate phosphatase (n-C18:0) (PAPA180)
   H2O + 1,2-dioctadecanoyl-sn-glycerol 3-phosphate → 1,2-Diacyl-sn-glycerol (dioctadecanoyl, n-C18:0) + Phosphate  (cytosol)
   Genes: WP_091183443.1

31. Diacylglycerol kinase (n-C18:0) (DAGK180)
   1,2-Diacyl-sn-glycerol (dioctadecanoyl, n-C18:0) + ATP → ADP + H+ + 1,2-dioctadecanoyl-sn-glycerol 3-phosphate  (cytosol)

32. Glycerol-3-phosphate dehydrogenase (NAD) (G3PD1), EC 1.1.1.94
   Glycerol 3-phosphate + NAD+ ⇌ Dihydroxyacetone phosphate + H+ + NADH  (cytosol)
   Genes: WP_091179262.1 or WP_091181581.1 or WP_091187779.1

33. Phosphatidylglycerol synthase (n-C12:0) (PGSA120), EC 2.7.8.5
   CDP-1,2-didodecanoylglycerol + Glycerol 3-phosphate → CMP + H+ + Phosphatidylglycerophosphate (didodecanoyl, n-C12:0)  (cytosol)

34. Phosphatidylglycerol phosphate phosphatase (n-C14:0) (PGPP120), EC 3.1.3.27
   H2O + Phosphatidylglycerophosphate (didodecanoyl, n-C12:0) → Phosphatidylglycerol (didodecanoyl, n-C12:0) + Phosphate  (cytosol)
   Genes: WP_091183443.1

35. Phosphatidylglycerol synthase (n-C14:0) (PGSA140)
   CDP-1,2-ditetradecanoylglycerol + Glycerol 3-phosphate → CMP + H+ + Phosphatidylglycerophosphate (ditetradecanoyl, n-C14:0)  (cytosol)

36. Phosphatidylglycerol phosphate phosphatase (n-C14:0) (PGPP140)
   H2O + Phosphatidylglycerophosphate (ditetradecanoyl, n-C14:0) → Phosphatidylglycerol (ditetradecanoyl, n-C14:0) + Phosphate  (cytosol)
   Genes: WP_091183443.1

37. Phosphatidylglycerol synthase (n-C14:1) (PGSA141)
   CDP-1,2-ditetradec-7-enoylglycerol + Glycerol 3-phosphate → CMP + H+ + Phosphatidylglycerophosphate (ditetradec-7-enoyl, n-C14:1)  (cytosol)

38. Phosphatidylglycerol phosphate phosphatase (n-C14:1) (PGPP141)
   H2O + Phosphatidylglycerophosphate (ditetradec-7-enoyl, n-C14:1) → Phosphatidylglycerol (ditetradec-7-enoyl, n-C14:1) + Phosphate  (cytosol)
   Genes: WP_091183443.1

39. Phosphatidylglycerol synthase (n-C16:1) (PGSA161), EC 2.7.8.5
   CDP-1,2-dihexadec-9-enoylglycerol + Glycerol 3-phosphate → CMP + H+ + Phosphatidylglycerophosphate (dihexadec-9-enoyl, n-C16:1)  (cytosol)

40. Phosphatidylglycerol phosphate phosphatase (n-C16:1) (PGPP161), EC 3.1.3.27
   H2O + Phosphatidylglycerophosphate (dihexadec-9-enoyl, n-C16:1) → Phosphatidylglycerol (dihexadec-9-enoyl, n-C16:1) + Phosphate  (cytosol)
   Genes: WP_091183443.1

41. Phosphatidylglycerol synthase (n-C18:1) (PGSA181), EC 2.7.8.5
   CDP-1,2-dioctadec-11-enoylglycerol + Glycerol 3-phosphate → CMP + H+ + Phosphatidylglycerophosphate (dioctadec-11-enoyl, n-C18:1)  (cytosol)

42. Phosphatidylglycerol phosphate phosphatase (n-C18:1) (PGPP181), EC 3.1.3.27
   H2O + Phosphatidylglycerophosphate (dioctadec-11-enoyl, n-C18:1) → Phosphatidylglycerol (dioctadec-11-enoyl, n-C18:1) + Phosphate  (cytosol)
   Genes: WP_091183443.1

43. 2-acyl-glycerophospho-ethanolamine acyltransferase (n-C16:0) (2AGPEAT160), EC 2.3.1.40
   2-Acyl-sn-glycero-3-phosphoethanolamine (n-C16:0) + ATP + Hexadecanoate (n-C16:0) → AMP + Phosphatidylethanolamine (dihexadecanoyl, n-C16:0) + Diphosphate  (cytosol)
   Genes: WP_091183183.1

44. 2-acyl-glycerophospho-glycerol acyltransferase (n-C16:0) (2AGPGAT160)
   2-Acyl-sn-glycero-3-phosphoglycerol (n-C16:0) + ATP + Hexadecanoate (n-C16:0) → AMP + Phosphatidylglycerol (dihexadecanoyl, n-C16:0) + Diphosphate  (cytosol)
   Genes: WP_091183183.1

45. Lysophospholipase L2 (2-acylglycerophosphoethanolamine, n-C18:0) (LPLIPAL2E180), EC 3.1.1.5
   2-Acyl-sn-glycero-3-phosphoethanolamine (n-C18:0) + H2O → Sn-Glycero-3-phosphoethanolamine + H+ + Octadecanoate (n-C18:0)  (cytosol)
   Genes: WP_091179833.1

46. 2-acyl-glycerophospho-ethanolamine acyltransferase (n-C18:0) (2AGPEAT180), EC 2.3.1.40
   2-Acyl-sn-glycero-3-phosphoethanolamine (n-C18:0) + ATP + Octadecanoate (n-C18:0) → AMP + Phosphatidylethanolamine (dioctadecanoyl, n-C18:0) + Diphosphate  (cytosol)
   Genes: WP_091183183.1

47. Phosphatidylglycerol phosphate phosphatase (periplasm, n-C14:0) (PGPP120pp), EC 3.1.3.27
   H2O + Phosphatidylglycerophosphate (didodecanoyl, n-C12:0) → Phosphatidylglycerol (didodecanoyl, n-C12:0) + Phosphate  (periplasm)
   Genes: WP_091183443.1

48. Cardiolipin synthase (periplasmic, n-C12:0) (CLPNS120pp)
   2 Phosphatidylglycerol (didodecanoyl, n-C12:0) ⇌ Cardiolipin (tetradodecanoyl, n-C12:0) + Glycerol  (periplasm)
   Genes: WP_091187141.1

49. Cardiolipin hydrolase (periplasm, n-C12:0) (CLPNH120pp)
   Cardiolipin (tetradodecanoyl, n-C12:0) + H2O → H+ + 1,2-didodecanoyl-sn-glycerol 3-phosphate + Phosphatidylglycerol (didodecanoyl, n-C12:0)  (periplasm)

50. Phosphatidate phosphatase (periplasmic, n-C12:0) (PAPA120pp)
   H2O + 1,2-didodecanoyl-sn-glycerol 3-phosphate → 1,2-Diacyl-sn-glycerol (didodecanoyl, n-C12:0) + Phosphate  (periplasm)
   Genes: WP_091183443.1

51. Cardiolipin synthase (periplasmic, n-C14:0) (CLPNS140pp)
   2 Phosphatidylglycerol (ditetradecanoyl, n-C14:0) ⇌ Cardiolipin (tetratetradecanoyl, n-C14:0) + Glycerol  (periplasm)
   Genes: WP_091187141.1

52. Cardiolipin hydrolase (periplasm, n-C14:0) (CLPNH140pp)
   Cardiolipin (tetratetradecanoyl, n-C14:0) + H2O → H+ + 1,2-ditetradecanoyl-sn-glycerol 3-phosphate + Phosphatidylglycerol (ditetradecanoyl, n-C14:0)  (periplasm)

53. Phosphatidate phosphatase (periplasmic, n-C14:0) (PAPA140pp)
   H2O + 1,2-ditetradecanoyl-sn-glycerol 3-phosphate → 1,2-Diacyl-sn-glycerol (ditetradecanoyl, n-C14:0) + Phosphate  (periplasm)
   Genes: WP_091183443.1

54. Cardiolipin synthase (periplasmic, n-C14:1) (CLPNS141pp)
   2 Phosphatidylglycerol (ditetradec-7-enoyl, n-C14:1) ⇌ Cardiolipin (tetratetradec-7-enoyl, n-C14:1) + Glycerol  (periplasm)
   Genes: WP_091187141.1

55. Cardiolipin hydrolase (periplasm, n-C14:1) (CLPNH141pp)
   Cardiolipin (tetratetradec-7-enoyl, n-C14:1) + H2O → H+ + 1,2-ditetradec-7-enoyl-sn-glycerol 3-phosphate + Phosphatidylglycerol (ditetradec-7-enoyl, n-C14:1)  (periplasm)

56. Phosphatidate phosphatase (periplasmic, n-C14:1) (PAPA141pp)
   H2O + 1,2-ditetradec-7-enoyl-sn-glycerol 3-phosphate → 1,2-Diacyl-sn-glycerol (ditetradec-7-enoyl, n-C14:1) + Phosphate  (periplasm)
   Genes: WP_091183443.1

57. Cardiolipin synthase (periplasmic, n-C16:0) (CLPNS160pp)
   2 Phosphatidylglycerol (dihexadecanoyl, n-C16:0) ⇌ Cardiolipin (tetrahexadecanoyl, n-C16:0) + Glycerol  (periplasm)
   Genes: WP_091187141.1

58. Cardiolipin hydrolase (periplasm, n-C16:0) (CLPNH160pp)
   Cardiolipin (tetrahexadecanoyl, n-C16:0) + H2O → H+ + 1,2-dihexadecanoyl-sn-glycerol 3-phosphate + Phosphatidylglycerol (dihexadecanoyl, n-C16:0)  (periplasm)

59. Phosphatidate phosphatase (periplasmic, n-C16:0) (PAPA160pp), EC 3.1.3.4
   H2O + 1,2-dihexadecanoyl-sn-glycerol 3-phosphate → 1,2-Diacyl-sn-glycerol (dihexadecanoyl, n-C16:0) + Phosphate  (periplasm)
   Genes: WP_091183443.1

60. Phospholipase A1 (phosphatidylglycerol, n-C16:0) (periplasm) (PLIPA1G160pp)
   H2O + Phosphatidylglycerol (dihexadecanoyl, n-C16:0) → 2-Acyl-sn-glycero-3-phosphoglycerol (n-C16:0) + H+ + Hexadecanoate (n-C16:0)  (periplasm)

61. Cardiolipin synthase (periplasmic, n-C16:1) (CLPNS161pp)
   2 Phosphatidylglycerol (dihexadec-9-enoyl, n-C16:1) ⇌ Cardiolipin (tetrahexadec-9-enoyl, n-C16:1) + Glycerol  (periplasm)
   Genes: WP_091187141.1

62. Cardiolipin hydrolase (periplasm, n-C16:1) (CLPNH161pp)
   Cardiolipin (tetrahexadec-9-enoyl, n-C16:1) + H2O → H+ + 1,2-dihexadec-9-enoyl-sn-glycerol 3-phosphate + Phosphatidylglycerol (dihexadec-9-enoyl, n-C16:1)  (periplasm)

63. Phosphatidate phosphatase (periplasmic, n-C16:1) (PAPA161pp)
   H2O + 1,2-dihexadec-9-enoyl-sn-glycerol 3-phosphate → 1,2-Diacyl-sn-glycerol (dihexadec-9-enoyl, n-C16:1) + Phosphate  (periplasm)
   Genes: WP_091183443.1

64. Cardiolipin synthase (periplasmic, n-C18:0) (CLPNS180pp)
   2 Phosphatidylglycerol (dioctadecanoyl, n-C18:0) ⇌ Cardiolipin (tetraoctadecanoyl, n-C18:0) + Glycerol  (periplasm)
   Genes: WP_091187141.1

65. Cardiolipin hydrolase (periplasm, n-C18:0) (CLPNH180pp)
   Cardiolipin (tetraoctadecanoyl, n-C18:0) + H2O → H+ + 1,2-dioctadecanoyl-sn-glycerol 3-phosphate + Phosphatidylglycerol (dioctadecanoyl, n-C18:0)  (periplasm)

66. Phosphatidate phosphatase (periplasmic, n-C18:0) (PAPA180pp)
   H2O + 1,2-dioctadecanoyl-sn-glycerol 3-phosphate → 1,2-Diacyl-sn-glycerol (dioctadecanoyl, n-C18:0) + Phosphate  (periplasm)
   Genes: WP_091183443.1

67. Cardiolipin synthase (periplasmic, n-C18:1) (CLPNS181pp)
   2 Phosphatidylglycerol (dioctadec-11-enoyl, n-C18:1) ⇌ Cardiolipin (tetraoctadec-11-enoyl, n-C18:1) + Glycerol  (periplasm)
   Genes: WP_091187141.1

68. Cardiolipin hydrolase (periplasm, n-C18:1) (CLPNH181pp)
   Cardiolipin (tetraoctadec-11-enoyl, n-C18:1) + H2O → H+ + 1,2-dioctadec-11-enoyl-sn-glycerol 3-phosphate + Phosphatidylglycerol (dioctadec-11-enoyl, n-C18:1)  (periplasm)

69. Phosphatidate phosphatase (periplasmic, n-C18:1) (PAPA181pp)
   H2O + 1,2-dioctadec-11-enoyl-sn-glycerol 3-phosphate → 1,2-Diacyl-sn-glycerol (dioctadec-11-enoyl, n-C18:1) + Phosphate  (periplasm)
   Genes: WP_091183443.1

70. Phosphatidylglycerol phosphate phosphatase (periplasm, n-C14:0) (PGPP140pp)
   H2O + Phosphatidylglycerophosphate (ditetradecanoyl, n-C14:0) → Phosphatidylglycerol (ditetradecanoyl, n-C14:0) + Phosphate  (periplasm)
   Genes: WP_091183443.1

71. Phosphatidylglycerol phosphate phosphatase (periplasm, n-C14:1) (PGPP141pp)
   H2O + Phosphatidylglycerophosphate (ditetradec-7-enoyl, n-C14:1) → Phosphatidylglycerol (ditetradec-7-enoyl, n-C14:1) + Phosphate  (periplasm)
   Genes: WP_091183443.1

72. Phosphatidylglycerol phosphate phosphatase (periplasm, n-C16:0) (PGPP160pp), EC 3.1.3.27
   H2O + Phosphatidylglycerophosphate (dihexadecanoyl, n-C16:0) → Phosphatidylglycerol (dihexadecanoyl, n-C16:0) + Phosphate  (periplasm)
   Genes: WP_091183443.1

73. Phosphatidylglycerol phosphate phosphatase (periplasm, n-C16:1) (PGPP161pp), EC 3.1.3.27
   H2O + Phosphatidylglycerophosphate (dihexadec-9-enoyl, n-C16:1) → Phosphatidylglycerol (dihexadec-9-enoyl, n-C16:1) + Phosphate  (periplasm)
   Genes: WP_091183443.1

74. Phosphatidylglycerol phosphate phosphatase (periplasm, n-C18:0) (PGPP180pp), EC 3.1.3.27
   H2O + Phosphatidylglycerophosphate (dioctadecanoyl, n-C18:0) → Phosphatidylglycerol (dioctadecanoyl, n-C18:0) + Phosphate  (periplasm)
   Genes: WP_091183443.1

75. Phosphatidylglycerol phosphate phosphatase (periplasm, n-C18:1) (PGPP181pp), EC 3.1.3.27
   H2O + Phosphatidylglycerophosphate (dioctadec-11-enoyl, n-C18:1) → Phosphatidylglycerol (dioctadec-11-enoyl, n-C18:1) + Phosphate  (periplasm)
   Genes: WP_091183443.1

76. Phospholipase A1 (phosphatidylethanolamine, n-C12:0) (periplasm) (PLIPA1E120pp)
   H2O + Phosphatidylethanolamine (didodecanoyl, n-C12:0) → 2-Acyl-sn-glycero-3-phosphoethanolamine (n-C12:0) + Dodecanoate (n-C12:0) + H+  (periplasm)

77. Phospholipase A1 (phosphatidylethanolamine, n-C14:0) (periplasm) (PLIPA1E140pp)
   H2O + Phosphatidylethanolamine (ditetradecanoyl, n-C14:0) → 2-Acyl-sn-glycero-3-phosphoethanolamine (n-C14:0) + H+ + Tetradecanoate (n-C14:0)  (periplasm)

78. Phospholipase A1 (phosphatidylethanolamine, n-C14:1) (periplasm) (PLIPA1E141pp)
   H2O + Phosphatidylethanolamine (ditetradec-7-enoyl, n-C14:1) → 2-Acyl-sn-glycero-3-phosphoethanolamine (n-C14:1) + H+ + Tetradecenoate (n-C14:1)  (periplasm)

79. Phospholipase A1 (phosphatidylethanolamine, n-C16:0) (periplasm) (PLIPA1E160pp), EC 3.1.1.32
   H2O + Phosphatidylethanolamine (dihexadecanoyl, n-C16:0) → 2-Acyl-sn-glycero-3-phosphoethanolamine (n-C16:0) + H+ + Hexadecanoate (n-C16:0)  (periplasm)

80. Phospholipase A1 (phosphatidylethanolamine, n-C16:1) (periplasm) (PLIPA1E161pp)
   H2O + Phosphatidylethanolamine (dihexadec-9enoyl, n-C16:1) → 2-Acyl-sn-glycero-3-phosphoethanolamine (n-C16:1) + H+ + Hexadecenoate (n-C16:1)  (periplasm)

81. Phospholipase A1 (phosphatidylethanolamine, n-C18:0) (periplasm) (PLIPA1E180pp), EC 3.1.1.32
   H2O + Phosphatidylethanolamine (dioctadecanoyl, n-C18:0) → 2-Acyl-sn-glycero-3-phosphoethanolamine (n-C18:0) + H+ + Octadecanoate (n-C18:0)  (periplasm)

82. Phospholipase A1 (phosphatidylethanolamine, n-C18:1) (periplasm) (PLIPA1E181pp)
   H2O + Phosphatidylethanolamine (dioctadec-11-enoyl, n-C18:1) → 2-Acyl-sn-glycero-3-phosphoethanolamine (n-C18:1) + H+ + Octadecenoate (n-C18:1)  (periplasm)

83. CDP-Diacylglycerol pyrophostatase (C16:0, C19:0) (CDAPPA160190)
   H2O + Cdp diacylglycerol (C16:0, C19:0) → CMP + 2 H+ + 1,2-sn-glycerol 3-phosphate  (cytosol)

84. CDP-diacylglycerol synthetase (C16:0, C19:0) (DASYN160190)
   CTP + H+ + 1,2-sn-glycerol 3-phosphate → Diphosphate + Cdp diacylglycerol (C16:0, C19:0)  (cytosol)
   Genes: WP_091187887.1

85. CDAPPA190
   H2O + Cdp diacylglycerol (C19:0, C19:0) → CMP + 2 H+ + 1,2-sn-glycerol 3-phosphate  (cytosol)

86. DASYN190190
   CTP + H+ + 1,2-sn-glycerol 3-phosphate → Diphosphate + Cdp diacylglycerol (C19:0, C19:0)  (cytosol)
   Genes: WP_091187887.1

87. Diacylglycerol kinase (n-C12:0) (DAGK120)
   1,2-Diacyl-sn-glycerol (didodecanoyl, n-C12:0) + ATP → ADP + H+ + 1,2-didodecanoyl-sn-glycerol 3-phosphate  (cytosol)

88. CDP-diacylglycerol synthetase (n-C12:0) (DASYN120), EC 2.7.7.41
   CTP + H+ + 1,2-didodecanoyl-sn-glycerol 3-phosphate → CDP-1,2-didodecanoylglycerol + Diphosphate  (cytosol)

89. Phosphatidate phosphatase (n-C12:0) (PAPA120)
   H2O + 1,2-didodecanoyl-sn-glycerol 3-phosphate → 1,2-Diacyl-sn-glycerol (didodecanoyl, n-C12:0) + Phosphate  (cytosol)
   Genes: WP_091183443.1

90. Diacylglycerol kinase (n-C14:0) (DAGK140)
   1,2-Diacyl-sn-glycerol (ditetradecanoyl, n-C14:0) + ATP → ADP + H+ + 1,2-ditetradecanoyl-sn-glycerol 3-phosphate  (cytosol)

91. CDP-diacylglycerol synthetase (n-C14:0) (DASYN140), EC 2.7.7.41
   CTP + H+ + 1,2-ditetradecanoyl-sn-glycerol 3-phosphate → CDP-1,2-ditetradecanoylglycerol + Diphosphate  (cytosol)

92. Phosphatidate phosphatase (n-C14:0) (PAPA140)
   H2O + 1,2-ditetradecanoyl-sn-glycerol 3-phosphate → 1,2-Diacyl-sn-glycerol (ditetradecanoyl, n-C14:0) + Phosphate  (cytosol)
   Genes: WP_091183443.1

93. Diacylglycerol kinase (n-C14:1) (DAGK141)
   1,2-Diacyl-sn-glycerol (ditetradec-7-enoyl, n-C14:1) + ATP → ADP + H+ + 1,2-ditetradec-7-enoyl-sn-glycerol 3-phosphate  (cytosol)

94. CDP-diacylglycerol synthetase (n-C14:1) (DASYN141), EC 2.7.7.41
   CTP + H+ + 1,2-ditetradec-7-enoyl-sn-glycerol 3-phosphate → CDP-1,2-ditetradec-7-enoylglycerol + Diphosphate  (cytosol)

95. Phosphatidate phosphatase (n-C14:1) (PAPA141)
   H2O + 1,2-ditetradec-7-enoyl-sn-glycerol 3-phosphate → 1,2-Diacyl-sn-glycerol (ditetradec-7-enoyl, n-C14:1) + Phosphate  (cytosol)
   Genes: WP_091183443.1

96. Diacylglycerol kinase (n-C16:1) (DAGK161)
   1,2-Diacyl-sn-glycerol (dihexadec-9-enoyl, n-C16:1) + ATP → ADP + H+ + 1,2-dihexadec-9-enoyl-sn-glycerol 3-phosphate  (cytosol)

97. CDP-diacylglycerol synthetase (n-C16:1) (DASYN161), EC 2.7.7.41
   CTP + H+ + 1,2-dihexadec-9-enoyl-sn-glycerol 3-phosphate → CDP-1,2-dihexadec-9-enoylglycerol + Diphosphate  (cytosol)

98. Phosphatidate phosphatase (n-C16:1) (PAPA161)
   H2O + 1,2-dihexadec-9-enoyl-sn-glycerol 3-phosphate → 1,2-Diacyl-sn-glycerol (dihexadec-9-enoyl, n-C16:1) + Phosphate  (cytosol)
   Genes: WP_091183443.1

99. Diacylglycerol kinase (n-C18:1) (DAGK181)
   1,2-Diacyl-sn-glycerol (dioctadec-11-enoyl, n-C18:1) + ATP → ADP + H+ + 1,2-dioctadec-11-enoyl-sn-glycerol 3-phosphate  (cytosol)

100. CDP-diacylglycerol synthetase (n-C18:1) (DASYN181), EC 2.7.7.41
   CTP + H+ + 1,2-dioctadec-11-enoyl-sn-glycerol 3-phosphate → CDP-1,2-dioctadec-11-enoylglycerol + Diphosphate  (cytosol)

101. Phosphatidate phosphatase (n-C18:1) (PAPA181)
   H2O + 1,2-dioctadec-11-enoyl-sn-glycerol 3-phosphate → 1,2-Diacyl-sn-glycerol (dioctadec-11-enoyl, n-C18:1) + Phosphate  (cytosol)
   Genes: WP_091183443.1

Genes: WP_091183183.1, WP_091187970.1, WP_091181320.1, WP_091187141.1, WP_091187887.1, WP_091179262.1, WP_091181581.1, WP_091187779.1, WP_091179246.1, WP_091186372.1, WP_091179833.1, WP_091183443.1, WP_091185139.1, WP_091188080.1